Generated by homology with MetaCyc database (JunGeng/Microbiota-D3): flavin biosynthesis III (fungi)
Organism: Alistipes sp. HGB5
6 reactions and 4 genes.

reaction | equation | compartment | EC | gene rule | PMID
GTP-CYCLOHYDRO-II-RXN: GTP cyclohydrolase II | GTP + 3 H2O -> 2,5-diamino-6-(5-phospho-D-ribosylamino)pyrimidin-4(3H)-one + formate + diphosphate + 2 H+ | system | 3.5.4.25 | WP_009598143.1 | -
DIOHBUTANONEPSYN-RXN: 3,4-dihydroxy-2-butanone-4-phosphate synthase;3,4-dihydroxy-2-butanone 4-phosphate synthase;3,4 dihydroxy-2-butanone-4-phosphate synthase | D-ribulose 5-phosphate -> 1-deoxy-L-glycero-tetrulose 4-phosphate + formate + H+ | system | 4.1.99.12 | WP_009598143.1 | -
LUMAZINESYN-RXN: 6,7-dimethyl-8-ribityllumazine synthase | 5-amino-6-(D-ribitylamino)uracil + 1-deoxy-L-glycero-tetrulose 4-phosphate -> 6,7-dimethyl-8-(1-D-ribityl)lumazine + H+ + phosphate + 2 H2O | system | 2.5.1.78 | WP_009596738.1 | -
RIBOFLAVIN-SYN-RXN: riboflavine synthetase;riboflavin synthase;riboflaving synthase | 2 6,7-dimethyl-8-(1-D-ribityl)lumazine + H+ -> 5-amino-6-(D-ribitylamino)uracil + riboflavin | system | 2.5.1.9 | WP_009596983.1 | -
RIBOFLAVINKIN-RXN: riboflavin kinase | ATP + riboflavin -> ADP + FMN + H+ | system | 2.7.1.26 | WP_009598998.1 | -
FADSYN-RXN: FAD synthetase;FMN adenylyltransferase | ATP + FMN + H+ -> FAD + diphosphate | system | 2.7.7.2 | WP_009598998.1 | -

Genes: WP_009598143.1, WP_009598998.1, WP_009596983.1, WP_009596738.1